Path2Models BMID000000140566: Betalain biosynthesis
Organism: Bos taurus
6 reactions and 8 genes.
The model assigns no subsystems; reactions are grouped by the KEGG pathway of their KEGG reaction, so a group may be only a fragment of its pathway. Arrows are two-way because the pipeline did not curate directions.

1. S-Adenosyl-L-methionine:catechol O-methyltransferase (MNXR1764_i), EC 2.1.1.6
   H(+) + S-adenosyl-L-homocysteine + 3-methoxytyramine <=> S-adenosyl-L-methionine + dopamine  (intracellular)
   Genes: COMT or MetaCyc_618278_MONOMER

2. 3,4-Dihydroxy-L-phenylalanine carboxy-lyase (MNXR159_i), EC 4.1.1.25, 4.1.1.28
   H(+) + L-dopa zwitterion <=> CO(2) + dopamine  (intracellular)
   Genes: DDC or MetaCyc_280762_MONOMER

3. dopamine:oxygen oxidoreductase (MNXR18432_i), EC 1.10.3.-
   2 H2O + dopamine quinone <=> 2 H(+) + dopamine + dioxygen  (intracellular)
   Genes: MetaCyc_282105_MONOMER or MetaCyc_280951_MONOMER

4. L-Tyrosine,L-dopa:oxygen oxidoreductase (MNXR5622_i), EC 1.10.3.1, 1.14.18.1
   L-dopa zwitterion + dioxygen + L-tyrosine zwitterion <=> L-dopaquinone zwitterion + H2O + L-dopa zwitterion  (intracellular)
   Genes: TYR

5. 1,2-Benzenediol:oxygen oxidoreductase (MNXR55970_i), EC 1.10.3.1, 1.14.18.1
   dioxygen + 2 L-tyrosine zwitterion <=> 2 L-dopa zwitterion  (intracellular)
   Genes: TYR or TH

6. dopaxanthin:oxygen oxidoreductase (MNXR60957_i), EC 1.10.3.-
   2 H2O + 2 Dopaxanthin quinone <=> 6 H(+) + dioxygen + 2 Dopaxanthin  (intracellular)
   Genes: MetaCyc_282105_MONOMER or MetaCyc_280951_MONOMER

Genes: COMT, MetaCyc_618278_MONOMER, DDC, MetaCyc_280762_MONOMER, TYR, TH, MetaCyc_282105_MONOMER, MetaCyc_280951_MONOMER